Fructose and mannose metabolism in Komagataella phaffii GS115
Subsystem of P. pastoris model iMT1026 v3 (27410/group-assignment-2021-group-8-malonic-acid-in-k-phaffii), a genome-scale metabolic model of Komagataella phaffii GS115. It holds 3 reactions and 7 genes.

reaction | equation | compartment | EC | gene rule | PMID
MAN1PT2: mannose-1-phosphate guanylyltransferase (GDP) | H+ + GDP + D-Mannose 1-phosphate ⇌ Phosphate + GDP-D-mannose | cytosol | 2.7.7.22 | PAS_chr2-1_0093 or PAS_chr3_0870 | -
SBTK6: D-Glucitol:NAD+ 2-oxidoreductase | ATP + D-Sorbitol → H+ + ADP + D-Sorbitol 6-phosphate | cytosol | 2.7.1.1 | PAS_chr3_1192 or PAS_chr4_0624 or PAS_chr1-4_0447 or PAS_chr1-4_0561 | -
SBTPD: sorbitol-6-phosphate dehydrogenase | NAD+ + D-Sorbitol 6-phosphate ⇌ H+ + NADH + D-Fructose 6-phosphate | cytosol | 1.1.1.140 | PAS_chr1-1_0490 | -

Genes: PAS_chr2-1_0093, PAS_chr3_0870, PAS_chr1-1_0490, PAS_chr3_1192, PAS_chr4_0624, PAS_chr1-4_0447, PAS_chr1-4_0561